Oxidative Phosphorylation in Streptococcus salivarius JIM8777
Subsystem of Streptococcus salivarius JIM8777 (Bhagyasri20/ScRNA_seq), a genome-scale metabolic model of Streptococcus salivarius JIM8777. It holds 6 reactions and 3 genes.
The model file names no subsystems; reactions are grouped by the subsystem or pathway that their identifiers have in BiGG, VMH, KEGG or MetaCyc, so a group may be only a fragment of its pathway.

reaction | equation | compartment | EC | gene rule | PMID
NADH10: NADH dehydrogenase (menaquinone-8 & 0 protons) | H+ + Menaquinone 8 + NADH => Menaquinol 8 + NAD+ | cytosol | - | g.26457.CDS.1530 | -
NADH5: NADH dehydrogenase (ubiquinone-8 ) | H+ + NADH + Ubiquinone-8 => NAD+ + Ubiquinol-8 | cytosol | - | g.26457.CDS.1530 | -
NADH9: NADH dehydrogenase (demethylmenaquinone-8 & 0 protons) | 2-Demethylmenaquinone 8 + H+ + NADH => 2-Demethylmenaquinol 8 + NAD+ | cytosol | - | g.26457.CDS.1530 | -
FRD7: Fumarate reductase | Fumarate + Ubiquinol-8 => Ubiquinone-8 + Succinate | cytosol | - | - | -
L_LACD2: L-Lactate dehydrogenase (ubiquinone) | L-lactate + Ubiquinone-8 => Pyruvate + Ubiquinol-8 | cytosol | 1.1.2.3 | g.26457.CDS.108 or g.26457.CDS.1563 | -
L_LACD3: L-Lactate dehydrogenase (menaquinone) | L-lactate + Menaquinone 8 => Menaquinol 8 + Pyruvate | cytosol | 1.1.2.3 | g.26457.CDS.1563 or g.26457.CDS.108 | -